Bacteroides stercoris ATCC 43183 (cgj-tang/MAMBO_MCMC_run): genome-scale metabolic model of Bacteroides stercoris ATCC 43183
File Bacteroides_46.xml in the GitHub repository cgj-tang/MAMBO_MCMC_run.

The model has 1178 reactions, 1039 metabolites and 738 genes. Metabolites by compartment: cytosol 936, extracellular 103.
The model file names no subsystems; reactions are grouped by the subsystem or pathway that their identifiers have in BiGG, VMH, KEGG or MetaCyc, so a group may be only a fragment of its pathway.

Subsystems (reactions, genes):
- Glycerophospholipid metabolism: 120, 19
- Exchange and demand reactions: 96, 0
- Cofactor and Prosthetic Group Biosynthesis: 82, 75
- Fatty acid synthesis: 79, 10
- Transport, extracellular: 60, 32
- Nucleotide Salvage Pathway: 57, 26
- Cell Envelope Biosynthesis: 52, 30
- Alternate Carbon Metabolism: 51, 60
- Transport: 38, 27
- Lipopolysaccharide Biosynthesis / Recycling: 27, 11
- Valine, leucine, and isoleucine metabolism: 24, 13
- Arginine and proline metabolism: 22, 25
- Purine and Pyrimidine Biosynthesis: 22, 26
- Exchange/demand reaction: 22, 101
- Tyrosine, Tryptophan, and Phenylalanine Metabolism: 20, 21
- Folate Metabolism: 19, 18
- Glycolysis / Gluconeogenesis: 18, 29
- Nucleotide interconversion: 15, 9
- Peptide metabolism: 15, 4
- Starch and sucrose metabolism: 14, 11
- Histidine metabolism: 14, 14
- Pentose phosphate pathway: 14, 15
- Citric Acid Cycle: 13, 13
- Reactions with no subsystem: 13, 14
- Oxidative Phosphorylation: 13, 9
- Pyrimidine synthesis: 12, 2
- Biotin metabolism: 11, 3
- Alanine and Aspartate Metabolism: 10, 18
- Threonine and Lysine Metabolism: 10, 10
- Cell wall biosynthesis: 10, 2
- Pyruvate metabolism: 8, 11
- Vitamins and Cofactor Biosynthesis: 8, 7
- Porphyrin and chlorophyll metabolism: 8, 9
- Methionine Metabolism: 7, 7
- Glutamate metabolism: 7, 11
- Aminosugar metabolism: 6, 8
- Methionine and cysteine metabolism: 6, 12
- Cysteine Metabolism: 5, 10
- Vitamin B6 metabolism: 5, 3
- Glycine, serine, alanine, and threonine metabolism: 5, 6
- NAD Metabolism: 5, 7
- Glycine and Serine Metabolism: 5, 6
- Lysine metabolism: 4, 1
- Purine catabolism: 4, 1
- Membrane Lipid Metabolism: 4, 4
- Fructose and mannose metabolism: 4, 4
- Ubiquinone and other terpenoid-quinone biosynthesis: 4, 4
- Lipopolysaccharide biosynthesis: 4, 3
- Fatty acid activation: 4, 5
- Peptidoglycan Metabolism: 4, 3
- Nucleotide Metabolism: 3, 3
- Vitamin B12 metabolism: 3, 4
- Terpenoid backbone biosynthesis: 3, 2
- COA SYNTHESIS: 3, 4
- Galactose metabolism: 3, 2
- Plant polysaccharide degradation: 3, 1
- Inositol phosphate metabolism: 3, 2
- Pentose and glucuronate interconversions: 3, 6
- TETRAHYDROBIOPTERIN METABOLISM: 3, 1
- Amino Acid Metabolism: 2, 3
- Aminosugars metabolism: 2, 8
- Thiamine metabolism: 2, 2
- Redox Metabolism: 2, 3
- Phenylalanine, tyrosine and tryptophan biosynthesis: 2, 3
- Respiration: 2, 8
- Butanoate metabolism: 2, 2
- Nitrogen metabolism: 2, 1
- Pyrimidine metabolism: 2, 3
- Glyoxylate and dicarboxylate metabolism: 2, 1
- Folate biosynthesis: 2, 2
- Riboflavin metabolism: 2, 2
- Purine synthesis: 2, 3
- Phenylalanine metabolism: 2, 1
- Methylglyoxal Metabolism: 2, 3
- Tyrosine metabolism: 2, 1
- Gluconeogenesis: 2, 0
- Tryptophan metabolism: 2, 3
- Aminobenzoate degradation: 1, 3
- Murein Recycling: 1, 0
- Energy Production and Conversion: 1, 2
- UREA CYCLE: 1, 1
- Selenoamino acid metabolism: 1, 1
- Phosphonate and phosphinate metabolism: 1, 1
- Starch metabolism: 1, 0
- Urea cycle/amino group metabolism: 1, 1
- Alternate Carbon and Nitrogen source, Amines and Polyamines Metabolism: 1, 1
- Fatty Acid Degradation: 1, 5
- Glycine, serine and threonine metabolism: 1, 1
- One carbon pool by folate: 1, 2
- Peptidoglycan biosynthesis: 1, 1
- Glyoxylate Metabolism: 1, 0
- Alternate Carbon and Nitrogen source, Dipeptide Metabolism: 1, 4
- Amino acids and related molecules: 1, 1
- Anaplerotic Reactions: 1, 1
- Propanoate metabolism: 1, 2
- Oxidoreduction of electron transfer metabolites: 1, 10
- Nucleotides and nucleic acids: 1, 1
- Nicotinate and nicotinamide metabolism: 1, 0
- Purine metabolism: 1, 0
- Vitamin B2 metabolism: 1, 3
- aminophosphonate metabolism: 1, 1
- TCA cycle: 1, 1
- Cofactor biosynthesis: Vitamin B12: 1, 1
- Central Metabolism: 1, 1
- CoA Biosynthesis: 1, 1
- Raffinose Metabolism: 1, 1
- Nucleotides: 1, 2
- ROS Detoxification: 1, 1
- Cell wall: 1, 1
- Cofactor and Prosthetic Group Metabolism: 1, 2
- Sulfur metabolism: 1, 1
- Ubiquinone Biosynthesis: 1, 2

Biomass reaction biomass0: 0.0078094 acyl carrier protein + 0.029088 Peptidoglycan polymer (n subunits) + 0.50006 L-alanine + 0.0078094 S-Adenosyl-L-methionine + 0.28827 L-argininium(1+) + 0.23468 L-asparagine + 0.23468 L-aspartate(1-) + 40.1701 ATP + 0.0078094 calcium(2+) + 0.0078094 Chloride + 0.0078094 Coenzyme A + 0.0078094 Co2+ + 0.029088 core oligosaccharide lipid A + 0.12988 CTP + 0.0078094 Cu2+ + 0.08898 L-cysteine + 0.011747 dATP + 0.011747 dCTP + 0.011747 dGTP + DNA replication + 0.011747 dTTP + 0.0078094 Flavin adenine dinucleotide oxidized + 0.0078094 Fe2+ + 0.0078094 Fe3+ + 0.25601 L-glutamine + 0.25601 L-glutamate(1-) + 0.5958 Glycine + 0.2091 GTP + 34.7965 Water + 0.092623 L-histidine + 0.28255 L-isoleucine + 0.0078094 potassium + 0.43866 L-leucine + 0.33355 L-lysinium(1+) + 0.14934 L-methionine + 0.0078094 magnesium + 0.0078094 Mn2+ + 0.0078094 Nicotinamide adenine dinucleotide + 0.0078094 Nicotinamide adenine dinucleotide phosphate + 0.18056 L-phenylalanine + 0.21543 L-proline + Protein biosynthesis + 0.0078094 Pyridoxal 5'-phosphate + 0.0078094 Riboflavin + RNA transcription + 0.2097 L-serine + 0.0078094 sulfate + 0.24665 L-threonine + 0.055157 L-tryptophan + 0.13425 L-tyrosine + 0.029088 Undecaprenyl diphosphate + 0.14027 UTP + 0.4116 L-valine + 0.0078094 Zinc => 0.029088 Peptidoglycan polymer (n-1 subunits) + 40 ADP + 0.0078094 apoprotein + Produced biomass + 40 proton + 39.9922 hydrogenphosphate + 0.6024 Diphosphate